One subsystem of Brevundimonas-naejangsanensis (paromita98/RECONSTRUCTION-OF-GENOME-SCALE-METABOLIC-MODEL), a genome-scale metabolic model of Brevundimonas naejangsanensis: 7 reactions.

reaction | equation | compartment | EC | gene rule | PMID
flavanone lyase (decyclizing) | Isosalipurpol -> Naringenin | cytosol | 5.5.1.6 | - | -
Flavanone lyase (decyclizing) | 2'-Hydroxychalcone -> Flavanone | cytosol | 5.5.1.6 | - | -
flavanone lyase (decyclizing) | Isoliquiritigenin -> Liquiritigenin | cytosol | 5.5.1.6 | - | -
flavanone lyase (decyclizing) | Pinocembrin chalcone -> Pinocembrin | cytosol | 5.5.1.6 | - | -
flavanone lyase (decyclizing) | Butein -> Butin | cytosol | 5.5.1.6 | - | -
Flavanone lyase (decyclizing) | 2'-Hydroxychalcone -> (2S)-Flavanone | cytosol | 5.5.1.6 | - | -
Taxofolin isomerase | Taxifolin <-> Alphitonin-c0 | cytosol | 5.5.1.6 | - | -

Subsystem: isoflavonoid biosynthesis I